2702.481 (emmamglass/bacterialvaginosis_interactions): Pantothenate and CoA biosynthesis
Organism: Gardnerella vaginalis
9 reactions and 6 genes.
The model file names no subsystems; reactions are grouped by the subsystem or pathway that their identifiers have in BiGG, VMH, KEGG or MetaCyc, so a group may be only a fragment of its pathway.
Gene identifiers with a prefix, such as gvg:HMPREF0421_20203, appear to be sequence matches in KEGG and can belong to other species.

reaction | equation | compartment | EC | gene rule | PMID
(R)-Pantoate:NADP+ 2-oxidoreductase | Pantoate + NADP <=> 2-Dehydropantoate + NADPH + H+ | cytosol | 1.1.1.169 | gvg:HMPREF0421_20203 | -
ATP:pantothenate 4'-phosphotransferase | Pantetheine + ATP <=> Phosphopantetheine + ADP + H+ | cytosol | 2.7.1.33, 2.7.1.34 | gvh:HMPREF9231_0649 | -
Pantetheine-Phosphate Adenylyltransferase | ATP + Phosphopantetheine => Dephospho-CoA + PPi | cytosol | 2.7.7.3 | gvh:HMPREF9231_0402 | -
Dephospho-Coa Kinase | ATP + Dephospho-CoA => ADP + CoA + H+ | cytosol | 2.7.1.24 | gvh:HMPREF9231_0594 | -
ATP:pantothenate 4'-phosphotransferase | N-Pantothenoylcysteine + ATP <=> (R)-4'-Phosphopantothenoyl-L-cysteine + ADP + H+ | cytosol | 2.7.1.33 | gvh:HMPREF9231_0649 | -
Acetolactate Synthase | 2 Pyruvate + H+ => ALCTT + CO2 | cytosol | 2.2.1.6 | gvg:HMPREF0421_20896 | -
CoA:apo-[acyl-carrier-protein] pantetheinephosphotransferase | apo-ACP + CoA <=> Adenosine 3-5-bisphosphate + ACP | cytosol | 2.7.8.-, 2.7.8.7 | gvg:HMPREF0421_21225 | -
(R)-pantetheine amidohydrolase | H2O + Pantetheine <=> Cysteamine + PAN | cytosol | 3.5.1.92 | - | -
ATP:pantothenate 4'-phosphotransferase | PAN + ATP <=> 4-phosphopantothenate + ADP + H+ | cytosol | 2.7.1.33 | gvh:HMPREF9231_0649 | -